One subsystem of filtered-Reactions.tbl (DriesClose/Validation-PaRMMoSaHN), a genome-scale metabolic model of an organism or community that the file does not name: 4 reactions and 4 genes.

- H+ + H2CO3 <=> H2O + CO2 in the cytosol. carbonate hydro-lyase (carbon-dioxide-forming) (EC 4.2.1.1), no gene assigned. KEGG R00132, R10092; MetaNetX MNXR100482.
- Acetyl-CoA + carboxybiotin => Malonyl-CoA + BIOT in the cytosol. Acetyl-CoA carbon-dioxide ligase (EC 2.1.3.15), encoded by KDHFCO_09220 and KDHFCO_09225.
- ATP + H2CO3 + Holo-[carboxylase] => Phosphate + H+ + ADP + Carboxybiotin-carboxyl-carrier protein in the cytosol. biotin-carboxyl-carrier-protein:carbon-dioxide ligase (ADP-forming) (EC 6.3.4.14), encoded by KDHFCO_03370 or KDHFCO_09230. KEGG R04385; MetaNetX MNXR96330.
- Acetyl-CoA + Carboxybiotin-carboxyl-carrier protein => Malonyl-CoA + Holo-[carboxylase] in the cytosol. Acetyl-CoA:carbon-dioxide ligase (ADP-forming) (EC 2.1.3.15), encoded by KDHFCO_09220 and KDHFCO_09225. KEGG R04386; MetaNetX MNXR95220.

Genes: KDHFCO_09220, KDHFCO_09225, KDHFCO_03370, KDHFCO_09230

Subsystem: 3-hydroxypropanoate cycle